Model Exported from COBRA Toolbox (emilpaulitz/PCM): MetaCyc:photorespiration III
Organism: an organism or community that the file does not name
3 reactions and 4 genes.

1. GCEA kinase, EC 2.7.1.31
   Adenosine 5-triphosphate + Glycerate => Adenosine 5-diphosphate + H+, proton + 3-Phosphoglycerate  (chloroplast)
   Genes: lcl_OU466861.1_prot_CAH2067979.1_3093

2. RuBisCO, EC 4.1.1.39
   O2, oxygen + Ribulose 1,5-bisphosphate + 3 rubisco carboxylation/oxygenation constraint => 2 H+, proton + 3-Phosphoglycerate + 2-Phosphoglycolate  (chloroplast)
   Genes: ((lcl_OU466859.2_prot_CAH2052076.1_702 or rbcL_GeneID:32282155_ribulose) and lcl_OU466861.1_prot_CAH2065796.1_1886) or ((lcl_OU466859.2_prot_CAH2052076.1_702 or rbcL_GeneID:32282155_ribulose) and lcl_OU466861.1_prot_CAH2065796.1_1886) or ((lcl_OU466859.2_prot_CAH2052076.1_702 or rbcL_GeneID:32282155_ribulose) and lcl_OU466861.1_prot_CAH2065796.1_1886) or ((lcl_OU466859.2_prot_CAH2052076.1_702 or rbcL_GeneID:32282155_ribulose) and lcl_OU466861.1_prot_CAH2065796.1_1886)

3. 2-phosphoglycolate phosphohydrolase, EC 3.1.3.18
   H2O, water + 2-Phosphoglycolate => Orthophosphate + Glycolate  (chloroplast)

Genes: lcl_OU466861.1_prot_CAH2067979.1_3093, lcl_OU466859.2_prot_CAH2052076.1_702, rbcL_GeneID:32282155_ribulose, lcl_OU466861.1_prot_CAH2065796.1_1886